superpathway of adenosylcobalamin salvage from cobinamide I in an organism or community that the file does not name
Subsystem of LF82 (PaulineGHG/aucomana), a genome-scale metabolic model of an organism or community that the file does not name. It holds 5 reactions and 5 genes.

reaction | equation | compartment | EC | gene rule | PMID
Adenosyl cobinamide kinase | adenosylcobinamide + ATP => H+ + adenosyl-cobinamide phosphate + ADP | cytosol | - | LF82_0337 | -
Adenosyl cobinamide phosphate guanyltransferase | H+ + adenosyl-cobinamide phosphate + GTP => adenosylcobinamide-GDP + diphosphate | cytosol | - | LF82_0337 | -
Cobalamin synthase | adenosylcobinamide-GDP + α-ribazole 5'-phosphate => adenosylcobalamin 5'-phosphate + GMP + H+ | cytosol | - | LF82_0335 | -
alpha-ribazole phosphatase | adenosylcobalamin 5'-phosphate + H2O => adenosylcobalamin + phosphate | cytosol | - | LF82_0334 | -
Nicotinate-nucleotide:dimethylbenzimidazole | β-nicotinate D-ribonucleotide + 5,6-dimethylbenzimidazole => α-ribazole 5'-phosphate + nicotinate + H+ | cytosol | - | (LF82_0336) or (LF82_2726) | -

Genes: LF82_0335, LF82_0337, LF82_0336, LF82_2726, LF82_0334